adeninyl adenosylcobamide biosynthesis from adenosylcobinamide-GDP in an organism or community that the file does not name
Subsystem of 2_gapfilling_blastp (AuReMe/MeneVal), a genome-scale metabolic model of an organism or community that the file does not name. It holds 3 reactions and 5 genes.

1. Nicotinate-nucleotide--dimethylbenzimidazole phosphoribosyltransferase
   β-nicotinate D-ribonucleotide + adenine -> nicotinate + adenine ribotide phosphate + H+  (cytosol)
   Genes: (c2477) or (c1396) or (c1395)

2. Cobalamin [5'-phosphate] synthase
   adenine ribotide phosphate + adenosylcobinamide-GDP -> GMP + H+ + Coα-[α-(adenin-9-yl)]-Coβ-adenosylcobamide 5'-phosphate  (cytosol)
   Genes: c2478

3. Alpha-ribazole-5'-phosphate phosphatase
   Coα-[α-(adenin-9-yl)]-Coβ-adenosylcobamide 5'-phosphate + H2O -> Coα-[α-(adenin-7-yl)]-Coβ-adenosylcobamide + phosphate  (cytosol)
   Genes: c0729